bin_6 (msysbio/microbetag): genome-scale metabolic model of an organism or community that the file does not name
File bin_6.xml in the GitHub repository msysbio/microbetag.

The model has 1142 reactions, 1121 metabolites and 1102 genes. Metabolites by compartment: cytosol 1053, extracellular space 68.
The model file names no subsystems; reactions are grouped by the subsystem or pathway that their identifiers have in BiGG, VMH, KEGG or MetaCyc, so a group may be only a fragment of its pathway.

Subsystems (reactions, genes):
- Reactions with no subsystem: 252, 223
- Purine metabolism: 81, 73
- Transport: 79, 308
- Exchange and demand reactions: 71, 0
- Pyrimidine metabolism: 51, 41
- Fatty acid biosynthesis: 35, 15
- Porphyrin and chlorophyll metabolism: 32, 29
- Glycine, serine and threonine metabolism: 25, 34
- Arginine and proline metabolism: 24, 36
- Pentose phosphate pathway: 21, 39
- Glycolysis / Gluconeogenesis: 19, 27
- Phenylalanine, tyrosine and tryptophan biosynthesis: 19, 17
- Valine, leucine and isoleucine degradation: 18, 14
- Nicotinate and nicotinamide metabolism: 17, 19
- Cysteine and methionine metabolism: 17, 19
- Histidine metabolism: 16, 21
- Alanine, aspartate and glutamate metabolism: 15, 23
- Pentose and glucuronate interconversions: 15, 19
- Amino sugar and nucleotide sugar metabolism: 14, 17
- Folate biosynthesis: 14, 12
- Fatty acid elongation: 13, 6
- Fatty Acid Degradation: 12, 7
- Valine, leucine and isoleucine biosynthesis: 12, 11
- Citrate cycle (TCA cycle): 12, 12
- Lysine biosynthesis: 11, 12
- Glyoxylate and dicarboxylate metabolism: 11, 9
- Pantothenate and CoA biosynthesis: 11, 10
- Galactose metabolism: 11, 24
- Pyruvate metabolism: 10, 14
- Fructose and mannose metabolism: 10, 9
- Ubiquinone and other terpenoid-quinone biosynthesis: 8, 9
- biotin biosynthesis I: 8, 6
- Terpenoid backbone biosynthesis: 8, 6
- One carbon pool by folate: 8, 10
- Vitamin B6 metabolism: 7, 7
- Lipopolysaccharide biosynthesis: 7, 8
- Peptidoglycan biosynthesis: 7, 7
- Tryptophan metabolism: 6, 2
- molybdenum cofactor biosynthesis: 6, 5
- Nitrogen metabolism: 6, 5
- Glycerophospholipid metabolism: 6, 6
- Streptomycin biosynthesis: 6, 11
- Inositol phosphate metabolism: 5, 5
- Starch and sucrose metabolism: 5, 7
- Glutathione metabolism: 5, 9
- Glycerolipid metabolism: 4, 8
- Ascorbate and aldarate metabolism: 4, 5
- Phenylalanine metabolism: 4, 9
- Methane metabolism: 4, 3
- superpathway of chorismate metabolism: 4, 4
- Propanoate metabolism: 4, 5
- Sulfur metabolism: 3, 6
- Chloroalkane and chloroalkene degradation: 3, 0
- Tyrosine metabolism: 3, 3
- beta-Alanine metabolism: 2, 4
- superpathway of fucose and rhamnose degradation: 2, 3
- aerobic respiration I (cytochrome c): 2, 7
- Carbon fixation pathways in prokaryotes: 2, 2
- D-Alanine metabolism: 2, 2
- Biotin metabolism: 2, 1
- adenosylcobalamin biosynthesis II (aerobic): 2, 1
- glycerol-3-phosphate to cytochrome bo oxidase electron transfer: 2, 1
- Phosphonate and phosphinate metabolism: 2, 6
- Thiamine metabolism: 2, 1
- Lysine degradation: 2, 1
- Riboflavin metabolism: 2, 2
- long-chain fatty acid activation: 2, 2
- Carbon fixation in photosynthetic organisms: 2, 6
- formaldehyde oxidation II (glutathione-dependent): 1, 1
- Butanoate metabolism: 1, 4
- Benzoate degradation: 1, 1
- D-Glutamine and D-glutamate metabolism: 1, 1
- (aminomethyl)phosphonate degradation: 1, 3
- superpathway of methylglyoxal degradation: 1, 1
- superpathway of (Kdo)2-lipid A biosynthesis: 1, 1
- glycogen degradation I: 1, 1
- enterobacterial common antigen biosynthesis: 1, 1
- adenosylcobalamin biosynthesis from adenosylcobinamide-GDP II: 1, 0
- L-lysine biosynthesis I: 1, 1
- phenylmercury acetate degradation: 1, 1
- heterolactic fermentation: 1, 2
- S-methyl-5'-thioadenosine degradation III: 1, 1
- demethylmenaquinol-8 biosynthesis II: 1, 0
- Aminobenzoate degradation: 1, 1
- Aminoacyl-tRNA biosynthesis: 1, 1
- L-idonate degradation: 1, 1
- Metabolism of xenobiotics by cytochrome P450: 1, 0
- ophiobolin F biosynthesis: 1, 1
- Caprolactam degradation: 1, 4
- ketogluconate metabolism: 1, 2
- L-lysine degradation VII: 1, 0
- lipoate biosynthesis and incorporation III (Bacillus): 1, 1
- superpathway of histidine, purine, and pyrimidine biosynthesis: 1, 1
- superoxide radicals degradation: 1, 1
- lovastatin biosynthesis: 1, 0
- rubber biosynthesis: 1, 2
- 9-decynoate biosynthesis: 1, 1
- pyruvate fermentation to acetate and lactate I: 1, 5
- ATP biosynthesis: 1, 10
- pentose phosphate pathway (oxidative branch) I: 1, 2
- methylerythritol phosphate pathway I: 1, 1
- Synthesis and degradation of ketone bodies: 1, 1
- Biosynthesis of siderophore group nonribosomal peptides: 1, 2